One subsystem of AGORA 1.03 Escherichia fergusonii ATCC 35469, a genome-scale metabolic model of Escherichia fergusonii ATCC 35469: 16 reactions and 26 genes.

1. L-Arogenate hydro-lyase, EC 4.2.1.51, 4.2.1.91
   L-Arogenate + H+ -> CO2 + H2O + L-phenylalanine  (cytosol)
   Genes: g.2499.peg.3401

2. Phenylalanine Transaminase, EC 2.6.1.1, 2.6.1.5, 2.6.1.57
   2-Oxoglutarate + L-phenylalanine <-> L-glutamate(1-) + keto-phenylpyruvate  (cytosol)
   Genes: 585054.5.peg.2023

3. Phenylpyruvate:Oxygen Oxidoreductase (Hydroxylating, Decarboxylating), EC 1.13.11.27
   O2 + keto-phenylpyruvate -> 2-Hydroxyphenylacetate + CO2  (cytosol)
   Genes: g.2499.peg.3417 or g.2499.peg.3417

4. L-Phenylalanine Carboxy-Lyase, EC 4.1.1.28, 4.1.1.53
   H+ + L-phenylalanine -> CO2 + 2-phenylethanaminium  (cytosol)
   Genes: g.2499.peg.2178

5. 3-deoxy-D-arabino-heptulosonate 7-phosphate synthetase, EC 2.5.1.54
   D-Erythrose 4-phosphate + H2O + Phosphoenolpyruvate -> 2-Dehydro-3-deoxy-D-arabino-heptonate 7-phosphate + phosphate  (cytosol)
   Genes: (g.2499.peg.1738 or g.2499.peg.3614 or g.2499.peg.657) and unknown genes

6. 3-dehydroquinate synthase, EC 4.2.3.4
   2-Dehydro-3-deoxy-D-arabino-heptonate 7-phosphate -> 3-Dehydroquinate + phosphate  (cytosol)
   Genes: g.2499.peg.2590

7. 3-dehydroquinate dehydratase, irreversible, EC 4.2.1.10
   3-Dehydroquinate -> 3-Dehydroshikimate + H2O  (cytosol)
   Genes: g.2499.peg.4312

8. shikimate dehydrogenase, EC 1.1.1.25, 1.1.1.282
   3-Dehydroshikimate + H+ + NADPH <-> NADP+ + Shikimate  (cytosol)
   Genes: (g.2499.peg.1299 or g.2499.peg.2075) or g.2499.peg.4218

9. shikimate kinase, EC 2.7.1.71
   ATP + Shikimate -> ADP + H+ + Shikimate 5-phosphate  (cytosol)
   Genes: 585054.5.peg.2550 or 585054.5.peg.3236

10. 3-phosphoshikimate 1-carboxyvinyltransferase, EC 2.5.1.19
   Phosphoenolpyruvate + Shikimate 5-phosphate <-> 5-O-(1-Carboxyvinyl)-3-phosphoshikimate + phosphate  (cytosol)
   Genes: 585054.5.peg.1013

11. chorismate synthase, EC 4.2.3.5
   5-O-(1-Carboxyvinyl)-3-phosphoshikimate -> chorismate + phosphate  (cytosol)
   Genes: 585054.5.peg.800

12. chorismate mutase, EC 5.4.99.5
   chorismate -> Prephenate  (cytosol)
   Genes: 585054.5.peg.468 or 585054.5.peg.469

13. L-arogenate:2-oxoglutarate aminotransferase
   L-Arogenate + Oxaloacetate <-> L-aspartate(1-) + Prephenate  (cytosol)
   Genes: 585054.5.peg.1032 or 585054.5.peg.1462 or 585054.5.peg.2023 or 585054.5.peg.2987 or 585054.5.peg.3670 or 585054.5.peg.397 or 585054.5.peg.3981

14. prephenate dehydratase, EC 4.2.1.51, 4.2.1.91
   H+ + Prephenate -> CO2 + H2O + keto-phenylpyruvate  (cytosol)
   Genes: 585054.5.peg.469

15. Phenylacetaldehyde:NAD+ Oxidoreductase Phenylalanine Metabolism Styrene Degradation
   H2O + NAD+ + phenylacetaldehyde -> 2 H+ + NADH + phenylacetate  (cytosol)
   Genes: g.2499.peg.767

16. Phenylacetate Coenzyme A Ligase, EC 6.2.1.30
   ATP + CoA + phenylacetate -> AMP + phenylacetyl-CoA(4-) + Diphosphate  (cytosol)
   Genes: g.2499.peg.749

Genes: g.2499.peg.3401, 585054.5.peg.468, 585054.5.peg.469, 585054.5.peg.800, g.2499.peg.1738, g.2499.peg.3614, g.2499.peg.657, g.2499.peg.2590, g.2499.peg.4312, 585054.5.peg.1032, 585054.5.peg.1462, 585054.5.peg.2023, 585054.5.peg.2987, 585054.5.peg.3670, 585054.5.peg.397, 585054.5.peg.3981, g.2499.peg.749, g.2499.peg.2178, g.2499.peg.3417, 585054.5.peg.1013, g.2499.peg.1299, g.2499.peg.2075, g.2499.peg.4218, 585054.5.peg.2550, 585054.5.peg.3236, g.2499.peg.767

Subsystem: Phenylalanine metabolism